Channel-type facilitator in Pantoea dispersa
Subsystem of Pantoea.dispersa_18_model (LanCong07/maize), a genome-scale metabolic model of Pantoea dispersa. It holds 2 reactions.
The model file names no subsystems; reactions are grouped by the subsystem or pathway that their identifiers have in BiGG, VMH, KEGG or MetaCyc, so a group may be only a fragment of its pathway.

Boundary reactions, cytosol, both ways: Nitrite.
Boundary reactions, cytosol, enters the system: Zinc.